Cell wall biosynthesis in Acinetobacter baumannii AB 1595 8
Subsystem of AGORA2 Acinetobacter baumannii AB 1595 8, a genome-scale metabolic model of Acinetobacter baumannii AB 1595 8, version 2.01. It holds 34 reactions and 18 genes.

1. Ethanolamine ammonia-lyase (ETHAAL), EC 4.3.1.7
   Ethanolamine → Acetaldehyde + Ammonium  (cytosol)
   Genes: B744_RS0119730

2. glucosamine-1-phosphate N-acetyltransferase (G1PACT), EC 2.3.1.157
   Acetyl-CoA + D-Glucosamine 1-phosphate → N-Acetyl-D-glucosamine 1-phosphate + Coenzyme A + proton  (cytosol)
   Genes: 1221248.3.1330_5_4.peg

3. glutamine synthetase (uaaAgld) (GLNSP1), EC 6.3.1.2
   ATP + Ammonium + Undecaprenyl-diphospho-N-acetylmuramoyl-(N-acetylglucosamine)-L-alanyl-D-glutamyl-L-lysyl-D-alanyl-D-alanine → ADP + proton + hydrogenphosphate + Undecaprenyl-diphospho-N-acetylmuramoyl-(N-acetylglucosamine)-L-alanyl-D-glutaminyl-L-lysyl-D-alanyl-D-alanine  (cytosol)
   Genes: B744_RS0113835

4. 3-hydroxybutyryl-CoA dehydrogenase (HBCD), EC 1.1.1.157
   3-hydroxyadipyl-CoA + Nicotinamide adenine dinucleotide → 2 proton + Nicotinamide adenine dinucleotide - reduced + 3-Oxoadipyl-CoA  (cytosol)

5. Hexadecanoyl(palmitoyl)-glycerol-3-phosphate O-acyltransferase (HDG3PACT)
   Glycerol 3-phosphate + fa6coa,Iso-C16:0 CoA Isohexadecanoyl-CoA ⇌ 1-hexadecanoyl-sn-glycerol 3-phosphate + Coenzyme A  (cytosol)
   Genes: B744_RS0113185

6. phosphoglucosamine mutase (PGAMT), EC 5.4.2.10
   D-Glucosamine 1-phosphate ⇌ D-Glucosamine 6-phosphate  (cytosol)
   Genes: 1221248.3.2537_3.peg

7. Polyglycerol-phosphate alpha-glucosyltransferase (PGPGT)
   Prenol-45n teichoic acid + 45 UDPglucose ⇌ 45 proton + Prenol-45n teichoic acid-glucose substituted + 45 UDP  (cytosol)
   Genes: B744_RS0108795 or B744_RS0104735

8. Stearoyl-glycerol-3-phosphate O-acyltransferase (SGAT)
   Glycerol 3-phosphate + Stearoyl-CoA (n-C18:0CoA) → 1-octadecanoyl-sn-glycerol 3-phosphate + Coenzyme A  (cytosol)
   Genes: B744_RS0113185

9. Tetradecanoyl-CoA(myristoyl)-glycerol-3-phosphate O-acyltransferase (TDG3PACT)
   Glycerol 3-phosphate + Tetradecanoyl-CoA (n-C14:0CoA) ⇌ 1-tetradecanoyl-sn-glycerol 3-phosphate + Coenzyme A  (cytosol)
   Genes: B744_RS0113185

10. DTDP-4-Dehydrorhamnose 3, 5-Epimerase (TDPDRE), EC 5.1.3.13
   dTDP-4-dehydro-6-deoxy-alpha-D-glucose(2-) → dTDP-4-dehydro-6-deoxy-L-mannose(2-)  (cytosol)

11. Myristoyl-lipoteichoic acid synthesis n=24 linked glucose substituted (TECA2S140)
   Myristoyllipoteichoic acid (n=24), linked, unsubstituted + 24 UDPglucose ⇌ 24 proton + Myristoyllipoteichoic acid (n=24), linked, glucose substituted + 24 UDP  (cytosol)
   Genes: B744_RS0108795 or B744_RS0104735

12. Palmitoyl-lipoteichoic acid synthesis n=24 linked glucose substituted (TECA2S160)
   Palmitoyllipoteichoic acid (n=24), linked, unsubstituted + 24 UDPglucose ⇌ 24 proton + Palmitoyllipoteichoic acid (n=24), linked, glucose substituted + 24 UDP  (cytosol)
   Genes: B744_RS0104735 or B744_RS0108795

13. Stearoyl-lipoteichoic acsd synthesis n=24 linked glucose substituted (TECA2S180)
   Stearoyllipoteichoic acid (n=24), linked, unsubstituted + 24 UDPglucose ⇌ 24 proton + Stearoyllipoteichoic acid (n=24), linked, glucose substituted + 24 UDP  (cytosol)
   Genes: B744_RS0108795 or B744_RS0104735

14. Anteisopentadecanoyl-lipoteichoic acid synthesis n=24 linked glucose substituted (TECA2SAI15)
   Anteisopentadecanoyllipoteichoic acid (n=24), linked, unsubstituted + 24 UDPglucose ⇌ Anteisopentadecanoyllipoteichoic acid (n=24), linked, glucose substituted + 24 proton + 24 UDP  (cytosol)
   Genes: B744_RS0104735 or B744_RS0108795

15. Anteisoheptadecanoyl-lipoteichoic acid synthesis n=24 linked glucose substituted (TECA2SAI17)
   Anteisoheptadecanoyllipoteichoic acid (n=24), linked, unsubstituted + 24 UDPglucose ⇌ Anteisoheptadecanoyllipoteichoic acid (n=24), linked, glucose substituted + 24 proton + 24 UDP  (cytosol)
   Genes: B744_RS0104735 or B744_RS0108795

16. Isotetradecanoyl-lipoteichoic acid synthesis n=24 linked glucose substituted (TECA2SI14)
   Isotetradecanoyllipoteichoic acid (n=24), linked, unsubstituted + 24 UDPglucose ⇌ 24 proton + Isotetradecanoyllipoteichoic acid (n=24), linked, glucose substituted + 24 UDP  (cytosol)
   Genes: B744_RS0108795 or B744_RS0104735

17. Isopentadecanoyl-lipoteichoic acid synthesis n=24 linked glucose substituted (TECA2SI15)
   Isopentadecanoyllipoteichoic acid (n=24), linked, unsubstituted + 24 UDPglucose ⇌ 24 proton + Isopentadecanoyllipoteichoic acid (n=24), linked, glucose substituted + 24 UDP  (cytosol)
   Genes: B744_RS0108795 or B744_RS0104735

18. Isohexadecanoyl-lipoteichoic acid synthesis n=24 linked glucose substituted (TECA2SI16)
   Isohexadecanoyllipoteichoic acid (n=24), linked, unsubstituted + 24 UDPglucose ⇌ 24 proton + Isohexadecanoyllipoteichoic acid (n=24), linked, glucose substituted + 24 UDP  (cytosol)
   Genes: B744_RS0108795 or B744_RS0104735

19. Isoheptadecanoyl-lipoteichoic acid synthesis n=24 linked glucose substituted (TECA2SI17)
   Isoheptadecanoyllipoteichoic acid (n=24), linked, unsubstituted + 24 UDPglucose ⇌ 24 proton + Isoheptadecanoyllipoteichoic acid (n=24), linked, glucose substituted + 24 UDP  (cytosol)
   Genes: B744_RS0108795 or B744_RS0104735

20. UDP-N-acetylenolpyruvoylglucosamine reductase (UAPGR), EC 1.1.1.158
   proton + Nicotinamide adenine dinucleotide phosphate - reduced + UDP-N-acetyl-3-O-(1-carboxyvinyl)-D-glucosamine → Nicotinamide adenine dinucleotide phosphate + UDP-N-acetylmuramate  (cytosol)
   Genes: B744_RS0102680

21. UDP-N-acetylmuramoyl-L-alanine synthetase (UAMAS), EC 6.3.2.8
   L-alanine + ATP + UDP-N-acetylmuramate → ADP + proton + hydrogenphosphate + UDP-N-acetylmuramoyl-L-alanine  (cytosol)
   Genes: B744_RS0117025

22. UDP-N-acetylmuramoyl-L-alanyl-D-glutamate synthetase (UAMAGS), EC 6.3.2.9
   ATP + D-Glutamate + UDP-N-acetylmuramoyl-L-alanine → ADP + proton + hydrogenphosphate + UDP-N-acetylmuramoyl-L-alanyl-D-glutamate  (cytosol)
   Genes: B744_RS0101275

23. UDP-N-acetylmuramoyl-L-alanyl-D-glutamyl-meso-2,6-diaminopimelate synthetase (UAAGDS), EC 6.3.2.13
   meso-2,6-Diaminoheptanedioate + ATP + UDP-N-acetylmuramoyl-L-alanyl-D-glutamate → ADP + proton + hydrogenphosphate + UDP-N-acetylmuramoyl-L-alanyl-D-gamma-glutamyl-meso-2,6-diaminopimelate  (cytosol)
   Genes: B744_RS0105110

24. UDP-N-acetylmuramoyl-L-alanyl-D-glutamyl-meso-2,6-diaminopimeloyl-D-alanyl-D-alanine synthetase (UGMDDS), EC 6.3.2.15
   D-Alanyl-D-alanine + ATP + UDP-N-acetylmuramoyl-L-alanyl-D-gamma-glutamyl-meso-2,6-diaminopimelate → ADP + proton + hydrogenphosphate + UDP-N-acetylmuramoyl-L-alanyl-D-glutamyl-meso-2,6-diaminopimeloyl-D-alanyl-D-alanine  (cytosol)

25. phospho-N-acetylmuramoyl-pentapeptide-transferase (meso-2,6-diaminopimelate) (PAPPT3), EC 2.7.8.13
   Undecaprenyl phosphate + UDP-N-acetylmuramoyl-L-alanyl-D-glutamyl-meso-2,6-diaminopimeloyl-D-alanyl-D-alanine → Undecaprenyl-diphospho-N-acetylmuramoyl-L-alanyl-D-glutamyl-meso-2,6-diaminopimeloyl-D-alanyl-D-alanine + UMP  (cytosol)
   Genes: B744_RS0105120

26. UDP-N-acetylglucosamine-N-acetylmuramyl-(pentapeptide)pyrophosphoryl-undecaprenol N-acetylglucosamine transferase (UAGPT3), EC 2.4.1.227
   UDP-N-acetyl-alpha-D-glucosamine(2-) + Undecaprenyl-diphospho-N-acetylmuramoyl-L-alanyl-D-glutamyl-meso-2,6-diaminopimeloyl-D-alanyl-D-alanine → proton + Undecaprenyl-diphospho-N-acetylmuramoyl-(N-acetylglucosamine)-L-ala-D-glu-meso-2,6-diaminopimeloyl-D-ala-D-ala + UDP  (cytosol)
   Genes: B744_RS0117020

27. glutamine synthetase (uaagmda) (GLNSP3), EC 6.3.1.2
   ATP + Ammonium + Undecaprenyl-diphospho-N-acetylmuramoyl-(N-acetylglucosamine)-L-ala-D-glu-meso-2,6-diaminopimeloyl-D-ala-D-ala → ADP + proton + hydrogenphosphate + Undecaprenyl-diphospho-N-acetylmuramoyl-(N-acetylglucosamine)-L-alanyl-D-glutaminyl-meso-2,6-diaminopimeloyl-D-alanyl-D-alanine  (cytosol)
   Genes: B744_RS0113835

28. Peptidoglycan subunit synthesis (PEPGLY)
   Peptidoglycan polymer (n-1 subunits) + proton + Undecaprenyl-diphospho-N-acetylmuramoyl-(N-acetylglucosamine)-L-ala-D-glu-meso-2,6-diaminopimeloyl-D-ala-D-ala → Peptidoglycan polymer (n subunits) + Carbon dioxide + Undecaprenyl diphosphate  (cytosol)
   Genes: B744_RS0112500 or B744_RS0105135

29. undecaprenyl-diphosphatase (UDCPDP), EC 3.6.1.27
   Water + Undecaprenyl diphosphate → proton + hydrogenphosphate + Undecaprenyl phosphate  (cytosol)
   Genes: B744_RS0119425

30. phospho-N-acetylmuramoyl-pentapeptide-transferase (gamma-glutamate) (PAPPT2), EC 2.7.8.13
   UDP-N-acetylmuramoyl-L-alanyl-gamma-D-glutamyl-L-lysyl-D-alanyl-D-alanine + Undecaprenyl phosphate → Undecaprenyl-diphospho-N-acetylmuramoyl-L-alanyl-gamma-D-glutamyl-L-lysyl-D-alanyl-D-alanine + UMP  (cytosol)
   Genes: B744_RS0105120

31. UDP-N-acetylglucosamine-N-acetylmuramyl-(pentapeptide)pyrophosphoryl-undecaprenol N-acetylglucosamine transferase (UAGPT2), EC 2.4.1.227
   Undecaprenyl-diphospho-N-acetylmuramoyl-L-alanyl-gamma-D-glutamyl-L-lysyl-D-alanyl-D-alanine + UDP-N-acetyl-alpha-D-glucosamine(2-) → proton + Undecaprenyl-diphospho-N-acetylmuramoyl-(N-acetylglucosamine)-L-alanyl-gamma-D-glutamyl-L-lysyl-D-alanyl-D-alanine + UDP  (cytosol)
   Genes: B744_RS0117020

32. glutamine synthetase (uaaGgla) (GLNSP2), EC 6.3.1.2
   ATP + Ammonium + Undecaprenyl-diphospho-N-acetylmuramoyl-(N-acetylglucosamine)-L-alanyl-gamma-D-glutamyl-L-lysyl-D-alanyl-D-alanine → ADP + proton + hydrogenphosphate + Undecaprenyl-diphospho-N-acetylmuramoyl-(N-acetylglucosamine)-L-alanyl-D-isoglutaminyl-L-lysyl-D-alanyl-D-alanine  (cytosol)
   Genes: B744_RS0113835

33. Undecaprenyl diphosphate synthase (UDCPDPS), EC 2.5.1.31
   Farnesyl diphosphate + 8 Isopentenyl diphosphate → 8 Diphosphate + Undecaprenyl diphosphate  (cytosol)
   Genes: B744_RS0104365

34. URFGTT, EC 2.1.1.-
   2-Octaprenyl-6-methoxy-1,4-benzoquinone + S-Adenosyl-L-methionine → 2-Octaprenyl-3-methyl-6-methoxy-1,4-benzoquinone + S-Adenosyl-L-homocysteine + proton  (cytosol)
   Genes: 1221248.3.614_13.peg